Alternate carbon metabolism in Saccharomyces cerevisiae S288C
Subsystem of Model Exported from COBRA Toolbox (hongzhonglu/yeast_GEM_multi_omics_analysis), a genome-scale metabolic model of Saccharomyces cerevisiae S288C. It holds 5 reactions and 1 gene.

reaction | equation | compartment | EC | gene rule | PMID
r_4390: beta-glucosidase (methyl-alpha-D-glucoside) | H2O + methyl alpha-D-glucopyranoside ⇌ D-glucose + methanol | cytoplasm | - | - | -
r_4491: arabinose reductase (D-arabinose) | D-arabinose + H+ + NADPH → NADP(+) + D-arabinitol | cytoplasm | - | - | -
r_0321: D-arabinose 1-dehydrogenase (NADP) | D-arabinose + NADP(+) → D-arabinono-1,4-lactone + H+ + NADPH | cytoplasm | - | ARA1 [YBR149W] | -
r_4569: Carboxylic ester hydrolases | acetate + H+ + Hydroquinone → H2O + 4-hydroxyphenyl acetate | cytoplasm | - | - | -
r_4575: 3-oxopropanoate carboxy-lyase | H+ + 3-oxopropanoate → acetaldehyde + CO2 | cytoplasm | - | - | -